Path2Models BMID000000142719: D-Glutamine and D-glutamate metabolism
Organism: Pleurocapsa sp. PCC 7327
6 reactions and 7 genes.
The model assigns no subsystems; reactions are grouped by the KEGG pathway of their KEGG reaction, so a group may be only a fragment of its pathway. Arrows are two-way because the pipeline did not curate directions.

- H(+) + ADP + phosphate + UDP-N-acetylmuramoyl-L-alanyl-D-glutamate(4-) <=> UDP-N-acetylmuramoyl-L-alaninate(3-) + ATP + D-glutamate in the intracellular. UDP-N-acetylmuramoyl-L-alanine:D-glutamate ligase(ADP-forming) (EC 6.3.2.9), encoded by Ple7327_3964.
- L-glutamate <=> D-glutamate in the intracellular. glutamate racemase (EC 5.1.1.3), encoded by Ple7327_2843.
- H(+) + UDP-N-acetylmuramoyl-L-alaninate(3-) + ADP + phosphate <=> ATP + L-alanine zwitterion + UDP-N-acetyl-alpha-D-muramate in the intracellular. UDP-N-acetylmuramate:L-alanine ligase (ADP-forming) (EC 6.3.2.8), encoded by Ple7327_4414.
- H2O + L-glutamine zwitterion <=> NH4(+) + L-glutamate in the intracellular. L-Glutamine amidohydrolase (EC 1.4.1.13, 1.4.7.1, 3.5.1.2, 3.5.1.38, 4.3.3.6, 6.3.5.4, 6.3.5.5), encoded by Ple7327_2370.
- H2O + NADP(+) + L-glutamate <=> H(+) + NH4(+) + 2-oxoglutarate + NADPH in the intracellular. L-Glutamate:NADP+ oxidoreductase (deaminating) (EC 1.4.1.13, 1.4.1.2, 1.4.1.3, 1.4.1.4), encoded by Ple7327_0954 or Ple7327_3844 or Ple7327_4639.
- H2O + NAD(+) + L-glutamate <=> H(+) + NADH(2-) + NH4(+) + 2-oxoglutarate in the intracellular. L-glutamate:NAD+ oxidoreductase (deaminating) (EC 1.4.1.2, 1.4.1.3, 1.4.1.4), encoded by Ple7327_0954 or Ple7327_3844 or Ple7327_4639.